AGORA2 Escherichia coli KTE81: Vitamin B12 metabolism
Organism: Escherichia coli KTE81
21 reactions and 14 genes.

1. adenosylcobinamide amidohydrolase, EC 3.5.1.90
   adenosyl-cobyric acid + 1-Aminopropan-2-ol <=> Adenosyl cobinamide + H2O  (cytosol)
   Genes: WP_001307158.1
   MetaNetX MNXR81558

2. Adenosyl cobinamide kinase, EC 2.7.1.156
   Adenosyl cobinamide + ATP => Adenosyl cobinamide phosphate + ADP + H+  (cytosol)
   Genes: A1UY_RS09160 or (A1UY_RS18245 or WP_001565454.1)
   MetaNetX MNXR81559

3. Adenosyl cobinamide phosphate guanyltransferase, EC 2.7.1.156
   Adenosyl cobinamide phosphate + GTP + H+ => Adenosine-GDP-cobinamide + Diphosphate  (cytosol)
   Genes: 1182688.3.2645_35.peg
   MetaNetX MNXR356

4. Adenosylcobalamin 5-phosphate synthase, EC 3.1.3.73
   Adenosine-GDP-cobinamide + N1-(alpha-D-ribosyl)-5,6-dimethylbenzimidazole => Adenosylcobalamin + GMP + H+  (cytosol)
   Genes: 1182688.3.2644_37.peg
   MetaNetX MNXR81563

5. cob(I)alamin adenosyltransferase, EC 2.5.1.17
   ATP + Cob(I)alamin + H+ <=> Adenosylcobalamin + triphosphate(5-)  (cytosol)
   MetaNetX MNXR81874

6. Cobinamide adenyltransferase, EC 2.5.1.17
   ATP + Cobinamide + H+ <=> Adenosyl cobinamide + triphosphate(5-)  (cytosol)
   Genes: A1UY_RS12630
   MetaNetX MNXR81868

7. Adenosyl cobinamide kinase (GTP), EC 2.7.1.156
   Adenosyl cobinamide + GTP => Adenosyl cobinamide phosphate + GDP + H+  (cytosol)
   Genes: A1UY_RS09160 or (A1UY_RS18245 or WP_001565454.1)
   MetaNetX MNXR85460

8. adenosylcobinamide-phosphate synthase, EC 6.3.1.10
   adenosyl-cobyric acid + 1-Aminopropan-2-ol + ATP => Adenosyl cobinamide + ADP + H+ + phosphate  (cytosol)
   Genes: 1182688.3.1766.peg
   MetaNetX MNXR81553

9. adenosylcobinamide-phosphate synthase, EC 6.3.1.10
   adenosyl-cobyric acid + D-1-Aminopropan-2-ol O-phosphate + ATP => Adenosyl cobinamide phosphate + ADP + H+ + phosphate  (cytosol)
   Genes: 1182688.3.1766.peg
   MetaNetX MNXR469

10. precorrin-4 C11-methyltransferase, EC 2.1.1.133
   S-Adenosyl-L-methionine + cobalt-precorrin 4 => S-Adenosyl-L-homocysteine + cobalt-precorrin 5 + H+  (cytosol)
   MetaNetX MNXR68568

11. S adenosyl L methionine precorrin 1 C methyltransferase
   S-Adenosyl-L-methionine + Precorrin 1 <=> S-Adenosyl-L-homocysteine + dihydrosirohydrochlorin  (cytosol)
   Genes: A1UY_RS02660
   MetaNetX MNXR6043

12. S adenosyl L methionine uroporphyrinogen III C methyltransferase
   S-Adenosyl-L-methionine + Uroporphyrinogen III <=> S-Adenosyl-L-homocysteine + H+ + Precorrin 1  (cytosol)
   Genes: A1UY_RS02660
   MetaNetX MNXR5475

13. sirohydrochlorin dehydrogenase (NAD), EC 1.3.1.76, 2.1.1.107
   dihydrosirohydrochlorin + NAD+ => H+ + NADH + sirohydrochlorin  (cytosol)
   Genes: 1182688.3.4026_1.peg or 1182688.3.4026_1.peg
   MetaNetX MNXR69898

14. sirohydrochlorin ferrochelatase, EC 2.1.1.107, 1.3.1.76, 4.99.1.4
   Fe2+ + sirohydrochlorin => 3 H+ + Siroheme  (cytosol)
   Genes: A1UY_RS02660
   MetaNetX MNXR69900

15. precorrin-5 C1-methyltransferase, EC 2.1.1.-
   S-Adenosyl-L-methionine + cobalt-precorrin 5 + H2O => Acetaldehyde + S-Adenosyl-L-homocysteine + cobalt-precorrin 6 + H+  (cytosol)
   MetaNetX MNXR68569

16. Oxygen Independent coproporphyrinogen-III oxidase, EC 1.3.99.22
   2 S-Adenosyl-L-methionine + Coproporphyrinogen III => 2 CO2 + 2 5-Deoxyadenosine + 2 L-methionine + Protoporphyrinogen IX  (cytosol)
   Genes: A1UY_RS21275
   MetaNetX MNXR1273

17. protoporphyrinogen oxidase (anaerobic), EC 1.3.3.4
   3 Fumarate + Protoporphyrinogen IX => Protoporphyrin + 3 Succinate  (cytosol)
   Genes: A1UY_RS21335
   MetaNetX MNXR69778

18. cob(II)yrinic acid a,c-diamide reductase, EC 1.16.8.1
   2 Cob(II)yrinate a,c diamide + NADH => 2 Cob(I)yrinate a,c diamide + H+ + NAD+  (cytosol)
   MetaNetX MNXR71302

19. cob(I)yrinic acid a,c-diamide adenosyltransferase, EC 2.5.1.17
   ATP + Cob(I)yrinate a,c diamide + H+ => Adenosyl cobyrinate diamide + triphosphate(5-)  (cytosol)
   Genes: 1182688.3.1911_31.peg
   MetaNetX MNXR82082

20. L threonine kinase, EC 2.7.1.177
   ATP + L-threonine => ADP + H+ + L-Threonine O-3-phosphate  (cytosol)
   MetaNetX MNXR27465

21. alpha-ribazole 5-phosphate phosphatase, EC 3.1.3.-
   N1-(5-Phospho-alpha-D-ribosyl)-5,6-dimethylbenzimidazole + H2O => phosphate + N1-(alpha-D-ribosyl)-5,6-dimethylbenzimidazole  (cytosol)
   Genes: A1UY_RS15565
   MetaNetX MNXR4671

Genes: 1182688.3.2645_35.peg, WP_001307158.1, 1182688.3.1766.peg, A1UY_RS09160, A1UY_RS18245, WP_001565454.1, 1182688.3.2644_37.peg, A1UY_RS12630, A1UY_RS21275, 1182688.3.1911_31.peg, A1UY_RS02660, A1UY_RS21335, A1UY_RS15565, 1182688.3.4026_1.peg